Lipopolysaccharide biosynthesis in Corynebacterium jeikeium K411
Subsystem of KBase model GCF_000006605.1, a genome-scale metabolic model of Corynebacterium jeikeium K411. It holds 18 reactions.
The model file names no subsystems; reactions are grouped by the subsystem or pathway that their identifiers have in BiGG, VMH, KEGG or MetaCyc, so a group may be only a fragment of its pathway.

1. (R)-3-Hydroxytetradecanoly-[acyl-carrier-protein]:UDP-N-acetyl-glucosamine 3-O-(3-hydroxytetradecanoyl)transferase (rxn06729_c0), EC 2.3.1.129
   UDP-N-acetylglucosamine + H+ + HMA => UDP-3-O-(beta-hydroxymyristoyl)-N-acetylglucosamine + ACP  (cytosol)

2. UDP-3-O-[(3R)-3-hydroxymyristoyl]-N-acetylglucosamine amidohydrolase (rxn03146_c0), EC 3.5.1.108
   H2O + UDP-3-O-(beta-hydroxymyristoyl)-N-acetylglucosamine => Acetate + UDP-3-O-(beta-hydroxymyristoyl)-D-glucosamine  (cytosol)

3. (3R)-3-hydroxymyristoyl-[acyl-carrier protein]:UDP-3-O-[(3R)-3-hydroxymyristoyl]-alpha-D-glucosamine N-acetyltransferase (rxn06723_c0), EC 2.3.1.191
   UDP-3-O-(beta-hydroxymyristoyl)-D-glucosamine + HMA => UDP-2,3-bis(3-hydroxytetradecanoyl)glucosamine + ACP  (cytosol)

4. UDP-2,3-bis(3-hydroxytetradecanoyl)glucosamine:2,3-bis-(3-hydroxytetradecanoyl)-alpha-D-glucosaminyl-1-phosphate 2,3-bis(3-hydroxytetradecanoyl)-glucosaminyltransferase (rxn03159_c0), EC 2.4.1.182
   UDP-2,3-bis(3-hydroxytetradecanoyl)glucosamine + Lipid X => UDP + Lipid A disaccharide  (cytosol)

5. ATP:2,3,2',3'-tetrakis(3-hydroxytetradecanoyl)-D-glucosaminyl-beta-D-1,6-glucosaminyl-alpha-phosphate 4-O'-phosphotransferase (rxn03181_c0), EC 2.7.1.130
   ATP + Lipid A disaccharide => ADP + H+ + Lipid IV(A)  (cytosol)

6. CMP-3-deoxy-D-manno-oct-2-ulosonate:lipid IVA 3-deoxy-D-manno-oct-2-ulosonate transferase (rxn03182_c0), EC 2.4.99.12
   CMP-KDO + Lipid IV(A) => CMP + H+ + KDO-lipid IV(A)  (cytosol)

7. CMP-3-deoxy-D-manno-oct-2-ulosonate:(KDO)-lipid IVA 3-deoxy-D-manno-oct-2-ulosonate transferase (rxn03439_c0), EC 2.4.99.13
   CMP-KDO + KDO-lipid IV(A) => CMP + H+ + kdo2-lipid iva  (cytosol)

8. Endotoxin Synthesis (lauroyl transferase) (rxn06865_c0), EC 2.3.1.-, 2.3.1.241
   kdo2-lipid iva + Dodecanoyl-ACP => Lauroyl-KDO2-lipid IV(A) + ACP  (cytosol)

9. Endotoxin Synthesis (myristoyl transferase) (rxn06848_c0), EC 2.3.1.-
   Lauroyl-KDO2-lipid IV(A) + Myristoyl-ACP => kdo2-lipid a + ACP  (cytosol)

10. UDP-2,3-bis[(3R)-3-hydroxymyristoyl]-alpha-D-glucosamine 2,3-bis[(3R)-3-hydroxymyristoyl]-beta-D-glucosaminyl 1-phosphate phosphohydrolase (rxn03130_c0), EC 3.6.1.54
   H2O + UDP-2,3-bis(3-hydroxytetradecanoyl)glucosamine => 2 H+ + UMP + Lipid X  (cytosol)

11. phosphoenolpyruvate:D-arabinose-5-phosphate C-(1-carboxyvinyl)transferase (phosphate-hydrolysing, 2-carboxy-2-oxoethyl-forming) (rxn02331_c0), EC 2.5.1.55, 4.1.2.16
   H2O + Phosphoenolpyruvate + D-Arabinose5-phosphate => Phosphate + 3-Deoxy-D-manno-octulosonate8-phosphate  (cytosol)

12. 3-Deoxy-D-manno-octulosonate-8-phosphate 8-phosphohydrolase (rxn02404_c0), EC 3.1.3.45
   H2O + 3-Deoxy-D-manno-octulosonate8-phosphate => Phosphate + KDO  (cytosol)

13. CTP:3-deoxy-D-manno-octulosonate cytidylyltransferase (rxn02405_c0), EC 2.7.7.38
   CTP + KDO => PPi + H+ + CMP-KDO  (cytosol)

14. D-glycero-beta-D-manno-heptose-7-phosphate aldose-ketose-isomerase (rxn03917_c0), EC 5.3.1.28
   Sedoheptulose7-phosphate => D-Glycero-D-manno-heptose7-phosphate  (cytosol)

15. ATP:D-glycero-beta-D-manno-heptose 7-phosphate 1-phosphotransferase (rxn03918_c0), EC 2.7.1.167
   ATP + D-Glycero-D-manno-heptose7-phosphate => ADP + H+ + D-Glycero-D-manno-heptose1-7-bisphosphate  (cytosol)

16. D-glycero-beta-D-manno-heptose 1,7-bisphosphate 7-phosphohydrolase (rxn03919_c0), EC 3.1.3.82
   H2O + D-Glycero-D-manno-heptose1-7-bisphosphate => Phosphate + D-Glycero-D-manno-heptose1-phosphate  (cytosol)

17. ATP:D-glycero-beta-D-manno-heptose 1-phosphate adenylyltransferase (rxn03916_c0), EC 2.7.7.70
   ATP + D-Glycero-D-manno-heptose1-phosphate => PPi + ADP-D-glycero-D-manno-heptose  (cytosol)

18. ADP-D-glycero-D-manno-heptose 6-epimerase (rxn03511_c0), EC 5.1.3.20
   ADP-D-glycero-D-manno-heptose => ADP-L-glycero-D-manno-heptose  (cytosol)